Streptomycin biosynthesis in Pseudomonas aeruginosa M18
Subsystem of Path2Models BMID000000142441, a genome-scale metabolic model of Pseudomonas aeruginosa M18. It holds 7 reactions and 8 genes.
The model assigns no subsystems; reactions are grouped by the KEGG pathway of their KEGG reaction, so a group may be only a fragment of its pathway. Arrows are two-way because the pipeline did not curate directions.

- H(+) + beta-D-glucose 6-phosphate(2-) + ADP ⇌ ATP + D-glucopyranose in the intracellular. ATP:D-glucose 6-phosphotransferase (EC 2.7.1.1, 2.7.1.2), encoded by PAM18_1779.
- H2O + 1D-myo-inositol 3-phosphate(2-) ⇌ myo-inositol + phosphate in the intracellular. 1D-myo-Inositol 3-phosphate phosphohydrolase (EC 3.1.3.25), encoded by PAM18_1120.
- H(+) + dTDP-4-dehydro-6-deoxy-L-mannose(2-) + NADPH ⇌ NADP(+) + dTDP-6-deoxy-beta-L-mannose in the intracellular. dTDP-6-deoxy-L-talose:NADP+ 4-oxidoreductase (EC 1.1.1.133, 1.1.1.134), encoded by PAM18_0871 or PAM18_5279.
- dTDP-4-dehydro-6-deoxy-L-mannose(2-) ⇌ dTDP-4-dehydro-6-deoxy-alpha-D-glucose in the intracellular. dTDP-4-dehydro-6-deoxy-D-glucose 3,5-epimerase (EC 5.1.3.13), encoded by PAM18_5281.
- H2O + dTDP-4-dehydro-6-deoxy-alpha-D-glucose ⇌ dTDP-alpha-D-glucose in the intracellular. dTDPglucose 4,6-hydro-lyase (EC 4.2.1.46), encoded by PAM18_5278.
- H(+) + diphosphate(3-) + dTDP-alpha-D-glucose ⇌ H(+) + dTTP(3-) + alpha-D-glucose 1-phosphate(2-) in the intracellular. dTTP:alpha-D-glucose-1-phosphate thymidylyltransferase (EC 2.7.7.24, 2.7.7.33), encoded by PAM18_5280.
- beta-D-glucose 6-phosphate(2-) ⇌ alpha-D-glucose 1-phosphate(2-) in the intracellular. alpha-D-Glucose 1-phosphate 1,6-phosphomutase (EC 5.4.2.2, 5.4.2.5), encoded by PAM18_5442.

Genes: PAM18_1779, PAM18_1120, PAM18_0871, PAM18_5279, PAM18_5281, PAM18_5278, PAM18_5280, PAM18_5442